Transport, ER membrane to lipid particle in Yarrowia lipolytica
Subsystem of Genome-scale model of Yarrowia lipolytica W29 (Ampholyt/ppa-yli-comparison), a genome-scale metabolic model of Yarrowia lipolytica. It holds 24 reactions.

1. laurate transport, ER membrane-lipid particle (R1672)
   laurate_C12H24O2 [ER-membrane] <-> laurate_C12H24O2 [lipid-particle]

2. myristate transport, ER membrane-lipid particle (R1673)
   myristate_C14H28O2 [ER-membrane] <-> myristate_C14H28O2 [lipid-particle]

3. lignoceric acid transport, ER membrane-lipid particle (R1674)
   lignoceric acid_C24H48O2 [ER-membrane] <-> lignoceric acid_C24H48O2 [lipid-particle]

4. cerotic acid transport, ER membrane-lipid particle (R1675)
   cerotic acid_C26H52O2 [ER-membrane] <-> cerotic acid_C26H52O2 [lipid-particle]

5. episterol transport, ER membrane-lipid particle (R1676)
   episterol_C28H46O [ER-membrane] <-> episterol_C28H46O [lipid-particle]

6. fecosterol transport, ER membrane-lipid particle (R1677)
   fecosterol_C28H46O [ER-membrane] <-> fecosterol_C28H46O [lipid-particle]

7. lanosterol transport, ER membrane-lipid particle (R1678)
   lanosterol_C30H50O [ER-membrane] <-> lanosterol_C30H50O [lipid-particle]

8. zymosterol transport, ER membrane-lipid particle (R1679)
   zymosterol_C27H44O [ER-membrane] <-> zymosterol_C27H44O [lipid-particle]

9. ergosteryl palmitoleate transport, ER membrane-lipid particle (R1680)
   ergosteryl palmitoleate_C44H72O2 [ER-membrane] <-> ergosteryl palmitoleate_C44H72O2 [lipid-particle]

10. ergosteryl oleate transport, ER membrane-lipid particle (R1681)
   ergosteryl oleate_C46H76O2 [ER-membrane] <-> ergosteryl oleate_C46H76O2 [lipid-particle]

11. episteryl palmitoleate transport, ER membrane-lipid particle (R1682)
   episteryl palmitoleate [ER-membrane] <-> episteryl palmitoleate [lipid-particle]

12. episteryl oleate transport, ER membrane-lipid particle (R1683)
   episteryl oleate [ER-membrane] <-> episteryl oleate [lipid-particle]

13. fecosteryl palmitoleate transport, ER membrane-lipid particle (R1684)
   fecosteryl palmitoleate_C44H74O2 [ER-membrane] <-> fecosteryl palmitoleate_C44H74O2 [lipid-particle]

14. fecosteryl oleate transport, ER membrane-lipid particle (R1685)
   fecosteryl oleate_C46H78O2 [ER-membrane] <-> fecosteryl oleate_C46H78O2 [lipid-particle]

15. lanosteryl palmitoleate transport, ER membrane-lipid particle (R1686)
   lanosteryl palmitoleate [ER-membrane] <-> lanosteryl palmitoleate [lipid-particle]

16. lanosteryl oleate transport, ER membrane-lipid particle (R1687)
   lanosteryl oleate [ER-membrane] <-> lanosteryl oleate [lipid-particle]

17. zymosteryl palmitoleate transport, ER membrane-lipid particle (R1688)
   zymosteryl palmitoleate_C43H72O2 [ER-membrane] <-> zymosteryl palmitoleate_C43H72O2 [lipid-particle]

18. zymosteryl oleate transport, ER membrane-lipid particle (R1689)
   zymosteryl oleate_C45H76O2 [ER-membrane] <-> zymosteryl oleate_C45H76O2 [lipid-particle]

19. TAG transport, ER membrane-lipid particle (R1785)
   triglyceride [ER-membrane] <-> triglyceride [lipid-particle]

20. phosphatidylcholine transport, ER membrane-lipid particle (R1786)
   phosphatidylcholine_C10H18NO8PR2 [ER-membrane] <-> phosphatidylcholine_C10H18NO8PR2 [lipid-particle]

21. phosphatidylethanolamine transport, ER membrane-lipid particle (R1787)
   phosphatidylethanolamine_C7H12NO8PR2 [ER-membrane] <-> phosphatidylethanolamine_C7H12NO8PR2 [lipid-particle]

22. 1-acylglycerophosphocholine transport, ER membrane-lipid particle (R1788)
   1-acylglycerophosphocholine_C9H20NO7PR [ER-membrane] <-> 1-acylglycerophosphocholine_C9H20NO7PR [lipid-particle]

23. 1-acylglycerophosphoethanolamine transport, ER membrane-lipid particle (R1789)
   1-acylglycerophosphoethanolamine [ER-membrane] <-> 1-acylglycerophosphoethanolamine [lipid-particle]

24. phosphatidate transport, lipid particle-ER membrane (R1790)
   phosphatidate [lipid-particle] <-> phosphatidate [ER-membrane]